One subsystem of filtered-Reactions.tbl (DriesClose/Validation-PaRMMoSaHN), a genome-scale metabolic model of an organism or community that the file does not name: 9 reactions and 4 genes.

reaction | equation | compartment | EC | gene rule | PMID
Octanoyl-[acyl-carrier protein]:malonyl-[acyl-carrier-protein] C-acyltransferase (decarboxylating) | H+ + Octanoyl-ACP + Malonyl-acyl-carrierprotein- => CO2 + 3-oxodecanoyl-acp + ACP | cytosol | 2.3.1.180 | KDHFCO_09245 or KDHFCO_09265 or KDHFCO_09475 | -
acetyl-CoA:[acyl-carrier-protein] S-acetyltransferase | Acetyl-CoA + ACP <=> CoA + Acetyl-ACP | cytosol | 2.3.1.180 | KDHFCO_09265 or KDHFCO_09475 | -
Acyl-[acyl-carrier-protein]:malonyl-[acyl-carrier-protein] C-acyltransferase (decarboxylating) | H+ + Malonyl-acyl-carrierprotein- + Acetyl-ACP => CO2 + Acetoacetyl-ACP + ACP | cytosol | 2.3.1.180 | KDHFCO_09245 or KDHFCO_09265 or KDHFCO_09475 | -
Malonyl-CoA:[acyl-carrier-protein] S-malonyltransferase | Malonyl-CoA + ACP => CoA + Malonyl-acyl-carrierprotein- | cytosol | 2.3.1.39 | KDHFCO_09255 or KDHFCO_09475 | -
Tetradecanoyl-[acyl-carrier protein]:malonyl-[acyl-carrier-protein] C-acyltransferase (decarboxylating) | H+ + Myristoyl-ACP + Malonyl-acyl-carrierprotein- => CO2 + 3-oxohexadecanoyl-acp + ACP | cytosol | 2.3.1.180 | KDHFCO_09245 or KDHFCO_09265 or KDHFCO_09475 | -
dodecanoyl-[acyl-carrier-protein]:malonyl-[acyl-carrier-protein] C-acyltransferase (decarboxylating) | H+ + Dodecanoyl-ACP + Malonyl-acyl-carrierprotein- => CO2 + 3-oxotetradecanoyl-acp + ACP | cytosol | 2.3.1.180 | KDHFCO_09245 or KDHFCO_09265 or KDHFCO_09475 | -
butyryl-[acyl-carrier protein]:malonyl-[acyl-carrier-protein] C-acyltransferase (decarboxylating) | H+ + Butyryl-ACP + Malonyl-acyl-carrierprotein- => CO2 + 3-Oxohexanoyl-[acp] + ACP | cytosol | 2.3.1.180 | KDHFCO_09245 or KDHFCO_09265 or KDHFCO_09475 | -
Decanoyl-[acyl-carrier protein]:malonyl-[acyl-carrier-protein] C-acyltransferase (decarboxylating) | H+ + Decanoyl-ACP + Malonyl-acyl-carrierprotein- => CO2 + 3-oxododecanoyl-acp + ACP | cytosol | 2.3.1.180 | KDHFCO_09245 or KDHFCO_09265 or KDHFCO_09475 | -
hexanoyl-[acyl-carrier protein]:malonyl-[acyl-carrier-protein] C-acyltransferase (decarboxylating) | H+ + Hexanoyl-ACP + Malonyl-acyl-carrierprotein- => CO2 + 3-oxooctanoyl-acp + ACP | cytosol | 2.3.1.180 | KDHFCO_09245 or KDHFCO_09265 or KDHFCO_09475 | -

Genes: KDHFCO_09245, KDHFCO_09265, KDHFCO_09475, KDHFCO_09255

Subsystem: PWY66-429